Cardiolipin Biosynthesis CL(i-14:0/i-16:0/i-18:0/i-14:0) (SMP0063179, PW064138)

Organism: Homo sapiens
Category: Disease

Description:
Cardiolipin (CL) is an important component of the inner mitochondrial membrane where it constitutes about 20% of the total lipid composition. It is essential for the optimal function of numerous enzymes that are involved in mitochondrial energy metabolism. (Wikipedia) Cardiolipin biosynthesis occurs mainly in the mitochondria, but there also exists an alternative synthesis route for CDP-diacylglycerol that takes place in the endoplasmic reticulum. This second route may supplement this pathway. All membrane-localized enzymes are coloured dark green in the image. First, dihydroxyacetone phosphate (or glycerone phosphate) from glycolysis is used by the cytosolic enzyme glycerol-3-phosphate dehydrogenase [NAD(+)] to synthesize sn-glycerol 3-phosphate. Second, the mitochondrial outer membrane enzyme glycerol-3-phosphate acyltransferase esterifies an acyl-group to the sn-1 position of sn-glycerol 3-phosphate to form 1-acyl-sn-glycerol 3-phosphate (lysophosphatidic acid or LPA). Third, the enzyme 1-acyl-sn-glycerol-3-phosphate acyltransferase converts LPA into phosphatidic acid (PA or 1,2-diacyl-sn-glycerol 3-phosphate) by esterifying an acyl-group to the sn-2 position of the glycerol backbone. PA is then transferred to the inner mitochondrial membrane to continue cardiolipin synthesis. Fourth, magnesium-dependent phosphatidate cytidylyltransferase catalyzes the conversion of PA into CDP-diacylglycerol. Fifth, CDP-diacylglycerol--glycerol-3-phosphate 3-phosphatidyltransferase synthesizes phosphatidylglycerophosphate (PGP). Sixth, phosphatidylglycerophosphatase and protein-tyrosine phosphatase dephosphorylates PGP to form phosphatidylglycerol (PG). Last, cardiolipin synthase catalyzes the synthesis of cardiolipin by transferring a phosphatidyl group from a second CDP-diacylglycerol to PG. It requires a divalent metal cation cofactor. Newly synthesized cardiolipins undergo remodeling, a process carried out by the enzyme tafazzin. A mutated tafazzin gene disrupts this post-synthetic remodeling and causes Barth syndrome (BTHS), an X-linked human disease (PMID: 16973164). BTHS patients seem to lack acyl specificity and consequently, many potential cardiolipin species can exist (PMID: 16226238).

Steps:
1. NADH + Dihydroxyacetone phosphate + Hydrogen Ion => NAD + Glycerol 3-phosphate; enzyme: Glycerol-3-phosphate dehydrogenase [NAD(+)], cytoplasmic (GPD1)
2. Isotetradecanoyl-CoA + Glycerol 3-phosphate => Coenzyme A + LPA(i-14:0/0:0); enzyme: Glycerol-3-phosphate acyltransferase 1, mitochondrial (GPAM)
3. LPA(i-14:0/0:0) + Isohexadecanoyl-CoA => Coenzyme A + PA(i-14:0/i-16:0); enzyme: 1-acyl-sn-glycerol-3-phosphate acyltransferase epsilon (AGPAT5)
4. Cytidine triphosphate + PA(i-14:0/i-16:0) => CDP-DG(i-14:0/i-16:0) + Pyrophosphate; enzyme: Phosphatidate cytidylyltransferase 2 (CDS2); EC 2.7.7.41
5. CDP-DG(i-14:0/i-16:0) + Glycerol 3-phosphate => Cytidine monophosphate + PGP(i-14:0/i-16:0); enzyme: CDP-diacylglycerol--glycerol-3-phosphate 3-phosphatidyltransferase, mitochondrial (PGS1); EC 2.7.8.5
6. Water + PGP(i-14:0/i-16:0) => PG(i-14:0/i-16:0) + Phosphate; enzyme: Phosphatidylglycerophosphatase and protein-tyrosine phosphatase 1 (PTPMT1)
7. PG(i-14:0/i-16:0) + CDP-DG(i-18:0/i-14:0) => Cytidine monophosphate + CL(i-14:0/i-16:0/i-18:0/i-14:0); enzyme: Cardiolipin synthase (CRLS1)

Linked pathways:
Glycolysis via Dihydroxyacetone phosphate

Proteins:
Phosphatidate cytidylyltransferase 2 (CDS2, O95674); Cardiolipin synthase (CRLS1, Q9UJA2); CDP-diacylglycerol--glycerol-3-phosphate 3-phosphatidyltransferase, mitochondrial (PGS1, Q32NB8); Glycerol-3-phosphate acyltransferase 1, mitochondrial (GPAM, Q9HCL2); Glycerol-3-phosphate dehydrogenase [NAD(+)], cytoplasmic (GPD1, P21695); Phosphatidylglycerophosphatase and protein-tyrosine phosphatase 1 (PTPMT1, Q8WUK0); 1-acyl-sn-glycerol-3-phosphate acyltransferase epsilon (AGPAT5, Q9NUQ2)

Metabolites:
CDP-DG(i-14:0/i-16:0); CDP-DG(i-18:0/i-14:0); CL(i-14:0/i-16:0/i-18:0/i-14:0); Coenzyme A; Cytidine monophosphate; Cytidine triphosphate; Dihydroxyacetone phosphate; Glycerol 3-phosphate; Hydrogen Ion; Isohexadecanoyl-CoA; Isotetradecanoyl-CoA; LPA(i-14:0/0:0); NAD; NADH; PA(i-14:0/i-16:0); PG(i-14:0/i-16:0); PGP(i-14:0/i-16:0); Phosphate; Pyrophosphate; Water

References:
PMID 16678169, PMID 21173190, PMID 22409430, PMID 18238778, PMID 16460752, PMID 24549054, PMID 7772607, PMID 14702039, PMID 17974005